D-galacturonate degradation I in Dorea formicigenerans ATCC 27755
Subsystem of Generated by homology with MetaCyc database (JunGeng/Microbiota-D3), a genome-scale metabolic model of Dorea formicigenerans ATCC 27755. It holds 5 reactions and 6 genes.

1. D-galacturonate isomerase (GALACTUROISOM-RXN), EC 5.3.1.12
   aldehydo-D-galacturonate <-> D-tagaturonate  (system)
   Genes: uxaC
   Rhea 27705; KEGG R01983

2. tagaturonate reductase (ALTRO-OXIDOREDUCT-RXN), EC 1.1.1.58
   D-altronate + NAD+ <-> D-tagaturonate + NADH + H+  (system)
   Genes: NQ560_RS04560
   Rhea 17816; KEGG R02555

3. D-altronate dehydratase (ALTRODEHYDRAT-RXN), EC 4.2.1.7
   D-altronate -> 2-dehydro-3-deoxy-D-gluconate + H2O  (system)
   Genes: NQ560_RS04565
   Rhea 15958; KEGG R01540

4. 2-keto-3-deoxygluconate kinase;2-dehydro-3-deoxygluconokinase;2-keto-3-deoxy-gluconate kinase;2-dehydro-3-deoxy-D-gluconate kinase;2-dehydro-3-deoxygluconate kinase (DEOXYGLUCONOKIN-RXN), EC 2.7.1.178, 2.7.1.45
   2-dehydro-3-deoxy-D-gluconate + ATP -> 2-dehydro-3-deoxy-D-gluconate 6-phosphate + ADP + H+  (system)
   Genes: NQ560_RS01975 or NQ560_RS05280
   Rhea 14798; KEGG R01541

5. 2-dehydro-3-deoxy-D-gluconate-6-phosphate aldolase;2-keto-3-deoxygluconate 6-phosphate aldolase;2-dehydro-3-deoxy-phosphogluconate aldolase;2-dehydro-3-deoxy-D-gluconate-6-phosphate D-glyceraldehyde-3-phosphate-lyase (pyruvate-forming) (KDPGALDOL-RXN), EC 4.1.2.55, 4.1.2.14
   2-dehydro-3-deoxy-D-gluconate 6-phosphate -> D-glyceraldehyde 3-phosphate + pyruvate  (system)
   Genes: NQ560_RS01970
   Rhea 17090; KEGG R05605